One subsystem of AGORA2 Salmonella enterica subsp enterica serovar Agona str 06 O 05, a genome-scale metabolic model of Salmonella enterica subsp enterica serovar Agona str 06 O 05, version 2.01: 10 reactions and 7 genes.

- N-Acetyl-D-galactosaminyl-1,4-beta-N-acetylneuraminyl-2,3-alpha-D- galactosyl-1,4-beta-D-glucosylceramide + H2O <=> N-acetylneuraminate + GA2 in the cytosol. N-Acetyl-D-galactosaminyl-(N-acetylneuraminyl)-D-galactosyl-D-glucosylceramide Hydrolase, encoded by SA06_RS22690 or WP_000871527.1.
- beta-D-Galactosyl-1,4-beta-D-glucosylceramide + N-acetylneuraminate <=> alpha-N-acetylneuraminosyl-(2->3)-beta-D-galactosyl-(1->4)-beta-D-glucosylceramide(1-) + H2O in the cytosol. (N-Acetylneuraminyl)-D-galactosyl-D-glucosylceramide hydrolase, encoded by WP_000871527.1 or SA06_RS22690.
- ceramide 1-phosphate(2-) + H2O => N-acylsphingosine + phosphate in the cytosol. Phosphatidate Phosphatase (EC 3.1.3.4), encoded by WP_000830109.1.
- N-acylsphingosine + Phosphatidylcholine => diglyceride + sphingomyelin betaine in the cytosol. Sphingomyelin Synthase (Homo Sapiens), encoded by WP_000458893.1. MetaNetX MNXR104453.
- H2O + sphingomyelin betaine => choline phosphate(1-) + N-acylsphingosine + H+ in the cytosol. Sphingomyelin Phosphodiesterase (EC 3.1.4.12), encoded by SA06_RS27425 or WP_000589380.1.
- Phosphodimethylethanolamine + S-Adenosyl-L-methionine <=> S-Adenosyl-L-homocysteine + choline phosphate(1-) in the cytosol. S-Adenosyl-L-Methionine:Phosphodimethylethanolamine N-Methyltransferase (EC 2.1.1.103), encoded by WP_000138962.1. KEGG R06869; MetaNetX MNXR105386.
- N-methylethanolaminium phosphate(1-) + S-Adenosyl-L-methionine <=> Phosphodimethylethanolamine + S-Adenosyl-L-homocysteine + 2 H+ in the cytosol. S-Adenosyl-L-Methionine:Methylethanolamine Phosphate N-Methyltransferase (EC 2.1.1.103), encoded by WP_000138962.1. KEGG R06868; MetaNetX MNXR105385.
- H2O + sphingosine 1-phosphate(1-) => phosphate + sphingosine(1+) in the cytosol. Phosphatidate Phosphatase (EC 3.1.3.4), encoded by WP_000830109.1.
- N-acetylneuraminosyl-D-galactosyl-N-acetyl-D-galactosaminyl-(N-acetylneuraminosyl)-D-galactosyl-D-glucosylceramide dianion + H2O => N-acetylneuraminate + ganglioside GM1 in the cytosol. Sialidase, Cytosol (Neu2), encoded by SA06_RS22690 or WP_000871527.1.
- H2O + (2S,3R)-2-azaniumyl-3-hydroxyoctadecyl phosphate => phosphate + sphinganine(1+) in the cytosol. 3-Sn-Phosphatidate Phosphohydrolase Sphingolipid Metabolism (EC 3.1.3.4), encoded by WP_000830109.1.

Genes: SA06_RS22690, WP_000871527.1, WP_000830109.1, SA06_RS27425, WP_000589380.1, WP_000458893.1, WP_000138962.1

Subsystem: Sphingolipid metabolism